One subsystem of AGORA2 Escherichia coli MS 45 1, a genome-scale metabolic model of Escherichia coli MS 45 1, version 2.01: 21 reactions and 25 genes.

- N2-Acetyl-L-aminoadipyl-delta-phosphate + NADPH -> N2-Acetyl-L-aminoadipate semialdehyde + NADP+ + phosphate in the cytosol. Lysine biosynthesis AAA pathway 2/AcetylCoA to Lysine, encoded by WP_000799949.1 or WP_001289179.1 or HMPREF9531_RS08960.
- H2O + Lysopine + NADP+ <-> H+ + L-lysine + NADPH + Pyruvate in the cytosol. N2-(D-1-carboxylethyl)-L-lysine:NADP+ oxidoreductase (L-lysine-forming), encoded by WP_001304841.1 or HMPREF9531_RS06370.
- L-lysine <-> (3S)-3,6-Diaminohexanoate in the cytosol. Lysine 2,3-aminomutase (EC 5.4.3.2), encoded by HMPREF9531_RS19010.
- H+ + L-lysine -> 1,5-Diaminopentane + CO2 in the cytosol. lysine decarboxylase (EC 4.1.1.18), encoded by (WP_000978663.1 or WP_001295380.1) or HMPREF9531_RS06165 or HMPREF9531_RS02020.
- 1,5-Diaminopentane + 2-Oxoglutarate -> L-glutamate + H2O + H+ + Piperideine in the cytosol. Cadaverine aminotranferase, no gene assigned.
- 5-Aminopentanoate + 2-Oxoglutarate <-> L-glutamate + 5-Oxopentanoate in the cytosol. 5-aminopentanoate:2-oxoglutarate aminotransferase (EC 2.6.1.48), no gene assigned.
- 2-Oxoglutarate + N-Succinyl-LL-2,6-diaminoheptanedioate <-> L-glutamate + N-Succinyl-2-L-amino-6-oxoheptanedioate in the cytosol. succinyldiaminopimelate transaminase (EC 2.6.1.17), encoded by 749528.3.844_8.peg.
- H2O + NAD+ + 5-Oxopentanoate <-> Glutarate + 2 H+ + NADH in the cytosol. glutarate-semialdehyde:NAD+ oxidoreductase (EC 1.2.1.20), no gene assigned.
- ATP + CoA + Glutarate -> ADP + glutaryl-CoA(5-) + phosphate in the cytosol. glutaryl-CoA synthetase (EC 6.2.1.6), no gene assigned.
- 2 H2O + NAD+ + Piperideine -> 5-Aminopentanoate + H+ + NADH in the cytosol. Piperideine dehydrogenase (EC 1.5.1), no gene assigned.
- L-lysine <-> D-lysine in the cytosol. Lysine racemase, encoded by HMPREF9531_RS08630 or HMPREF9531_RS10570.
- D-lysine <-> 2,5-Diaminohexanoate in the cytosol. D-2,6-Diaminohexanoic acid 5,6-aminomutase, encoded by WP_000045295.1.
- L-Aspartate 4-semialdehyde + Pyruvate <-> 4-hydroxy-tetrahydrodipicolinate + H2O + H+ in the cytosol. 4-hydroxy-tetrahydrodipicolinate synthase, encoded by 749528.3.2369.peg or 749528.3.3963.peg.
- 4-hydroxy-tetrahydrodipicolinate + H+ + NADH <-> H2O + NAD+ + 2,3,4,5-Tetrahydrodipicolinate in the cytosol. 4-hydroxy-tetrahydrodipicolinate reductase, encoded by 749528.3.2174.peg.
- H2O + Succinyl-CoA + 2,3,4,5-Tetrahydrodipicolinate -> CoA + N-Succinyl-2-L-amino-6-oxoheptanedioate in the cytosol. tetrahydrodipicolinate succinylase (EC 2.3.1.117), encoded by 749528.3.4648.peg.
- H2O + N6-Acetyl-LL-2,6-diaminoheptanedioate <-> LL-2,6-Diaminoheptanedioate + Acetate in the cytosol. N-acetyl-L,L-diaminopimelate deacetylase (EC 3.5.1.47), encoded by 749528.3.3238_17.peg.
- LL-2,6-Diaminoheptanedioate <-> meso-2,6-Diaminoheptanedioate in the cytosol. diaminopimelate epimerase (EC 5.1.1.7), encoded by HMPREF9531_RS08350 or WP_001160646.1.
- meso-2,6-Diaminoheptanedioate + H+ -> CO2 + L-lysine in the cytosol. diaminopimelate decarboxylase (EC 4.1.1.20), encoded by 749528.3.2553_21.peg or 749528.3.3223_22.peg.
- S-Adenosyl-L-methionine + Peptidyl-L-lysine -> Protein N6-Methyl-L-Lysine + S-Adenosyl-L-homocysteine in the cytosol. HMR 6975 (EC 2.1.1.43), encoded by HMPREF9531_RS11090.
- Protein N6-Methyl-L-Lysine + S-Adenosyl-L-methionine -> Protein N6,N6-dimethyl-L-lysine + S-Adenosyl-L-homocysteine in the cytosol. S-Adenosyl-L-Methionine:Cytochrome-C-L-Lysine N6-Methyltransferase (EC 2.1.1.43), encoded by HMPREF9531_RS11090.
- H2O + N-Succinyl-LL-2,6-diaminoheptanedioate -> LL-2,6-Diaminoheptanedioate + Succinate in the cytosol. succinyl-diaminopimelate desuccinylase (EC 3.5.1.18), encoded by 749528.3.2361.peg.

Genes: 749528.3.2174.peg, 749528.3.2369.peg, 749528.3.3963.peg, WP_000799949.1, WP_001289179.1, HMPREF9531_RS08960, WP_001304841.1, HMPREF9531_RS06370, WP_000045295.1, 749528.3.3238_17.peg, 749528.3.2553_21.peg, 749528.3.3223_22.peg, HMPREF9531_RS08350, WP_001160646.1, HMPREF9531_RS11090, HMPREF9531_RS19010, WP_000978663.1, WP_001295380.1, HMPREF9531_RS06165, HMPREF9531_RS02020, HMPREF9531_RS08630, HMPREF9531_RS10570, 749528.3.2361.peg, 749528.3.844_8.peg, 749528.3.4648.peg

Subsystem: Lysine metabolism